Glycerolipid metabolism in Yarrowia lipolytica
Subsystem of v4.1.2 (Halion1/dFBA-Y.lipo), a genome-scale metabolic model of Yarrowia lipolytica. It holds 31 reactions and 29 genes.

1. aldehyde dehydrogenase (2-methylbutanol, NADP), EC 1.1.1.-, 1.1.1.2
   2-methylbutanal + H+ + NADPH -> 2-methylbutanol + NADP(+)  (cytoplasm)
   Genes: YALI0A15906g or YALI0B07117g or YALI0B21780g or YALI0C09119g or YALI0C13508g or YALI0D04092g or YALI0E18348g or YALI0F06974g or YALI0F18590g
   Evidence: PMID 12210903, 12423374
   Note: Reaction included due to bidirectional BLAST with S. cerevisiae gene, added by getModelFromHomology

2. aldehyde dehydrogenase (acetaldehyde, NADP), EC 1.2.1.4
   acetaldehyde + H2O + NADP(+) -> acetate + 2 H+ + NADPH  (cytoplasm)
   Genes: YALI0C03025g or YALI0D07942g or YALI0E00264g or YALI0F04444g
   Evidence: PMID 15256563
   Note: Reaction included due to orthology with S. cerevisiae gene, added by getModelFromHomology

3. aldehyde dehydrogenase (indole-3-acetaldehyde, NADP), EC 1.2.1.4
   H2O + indol-3-ylacetaldehyde + NADP(+) -> 2 H+ + indole-3-acetate + NADPH  (cytoplasm)
   Genes: YALI0C03025g or YALI0D07942g or YALI0E00264g or YALI0F04444g
   Note: Reaction included due to orthology with S. cerevisiae gene, added by getModelFromHomology

4. glycerol dehydrogenase (NADP-dependent), EC 1.1.1.156
   glycerol + NADP(+) -> H+ + NADPH + glycerone  (cytoplasm)
   Genes: YALI0A15906g or YALI0B07117g or YALI0B21780g or YALI0C09119g or YALI0C13508g or YALI0D04092g or YALI0E18348g or YALI0F06974g or YALI0F18590g
   Evidence: PMID 11113971
   Note: Reaction included due to bidirectional BLAST with S. cerevisiae gene, added by getModelFromHomology

5. dihydroxyacetone kinase, EC 2.7.1.28, 2.7.1.29
   ATP + glycerone -> ADP + dihydroxyacetone phosphate + H+  (cytoplasm)
   Genes: YALI0E20691g or YALI0F09273g
   Note: Reaction included due to bidirectional BLAST with S. cerevisiae gene, added by getModelFromHomology

6. aldehyde dehydrogenase (acetylaldehyde, NAD), EC 1.2.1.5
   acetaldehyde + H2O + NAD -> acetate + 2 H+ + NADH  (mitochondrion)
   Genes: YALI0C03025g or YALI0D07942g or YALI0E00264g or YALI0F04444g
   Evidence: PMID 15256563
   Note: Reaction included due to orthology with S. cerevisiae gene, added by getModelFromHomology

7. aldehyde dehydrogenase (acetylaldehyde, NADP), EC 1.2.1.5
   acetaldehyde + H2O + NADP(+) -> acetate + 2 H+ + NADPH  (mitochondrion)
   Genes: YALI0C03025g or YALI0D07942g or YALI0E00264g or YALI0F04444g
   Evidence: PMID 15256563
   Note: Reaction included due to orthology with S. cerevisiae gene, added by getModelFromHomology

8. aldehyde dehydrogenase (indole-3-acetaldehyde, NAD), EC 1.2.1.5
   H2O + indol-3-ylacetaldehyde + NAD -> 2 H+ + indole-3-acetate + NADH  (mitochondrion)
   Genes: YALI0C03025g or YALI0D07942g or YALI0E00264g or YALI0F04444g
   Note: Reaction included due to orthology with S. cerevisiae gene, added by getModelFromHomology

9. aldehyde dehydrogenase (indole-3-acetaldehyde, NADP), EC 1.2.1.5
   H2O + indol-3-ylacetaldehyde + NADP(+) -> 2 H+ + indole-3-acetate + NADPH  (mitochondrion)
   Genes: YALI0C03025g or YALI0D07942g or YALI0E00264g or YALI0F04444g
   Evidence: PMID 9675847
   Note: Reaction included due to orthology with S. cerevisiae gene, added by getModelFromHomology

10. Aminobutyraldehyde dehydrogenase, EC 1.2.1.5
   4-aminobutanal + H2O + NAD -> gamma-aminobutyrate + 2 H+ + NADH  (mitochondrion)
   Genes: YALI0C03025g or YALI0D07942g or YALI0E00264g or YALI0F04444g

11. diacylglycerol pyrophosphate phosphatase, EC 3.1.3.4
   H2O + phosphatidate -> phosphate + diglyceride  (endoplasmic reticulum membrane)
   Genes: YALI0D27016g
   Note: Reaction included due to bidirectional BLAST with S. cerevisiae gene, collapsed lipid metabolism

12. diacylglycerol acyltransferase, EC 2.3.1.20
   acyl-CoA + diglyceride -> CoA + triglyceride  (endoplasmic reticulum membrane)
   Genes: YALI0E32769g
   Note: Reaction included due to bidirectional BLAST with S. cerevisiae gene, collapsed lipid metabolism

13. PE diacylglycerol acyltransferase, EC 2.3.1.158
   phosphatidylethanolamine + diglyceride <-> triglyceride + 1-acylglycerophosphoethanolamine  (endoplasmic reticulum membrane)
   Genes: YALI0E16797g
   Evidence: PMID 22345606
   Note: Reaction included due to bidirectional BLAST with S. cerevisiae gene, collapsed lipid metabolism

14. PC diacylglycerol acyltransferase, EC 2.3.1.158
   phosphatidylcholine + diglyceride <-> triglyceride + 1-acylglycerophosphocholine  (endoplasmic reticulum membrane)
   Genes: YALI0E16797g
   Evidence: PMID 22345606
   Note: Reaction included due to bidirectional BLAST with S. cerevisiae gene, collapsed lipid metabolism

15. diacylglycerol pyrophosphate phosphatase, EC 3.1.3.4
   H2O + phosphatidate -> phosphate + diglyceride  (Golgi membrane)
   Genes: YALI0B14531g
   Note: Reaction included due to bidirectional BLAST with S. cerevisiae gene, collapsed lipid metabolism

16. glycerol kinase, EC 2.7.1.30
   ATP + glycerol -> ADP + glycerol 3-phosphate + H+  (cytoplasm)
   Genes: YALI0F00484g
   Note: Reaction included due to orthology and bidirectional BLAST with S. cerevisiae gene, added by getModelFromHomology

17. glycerol-3-phosphate/dihydroxyacetone phosphate acyltransferase, EC 2.3.1.15
   glycerol 3-phosphate + acyl-CoA -> CoA + 1-acyl-sn-glycerol 3-phosphate  (lipid particle)
   Genes: YALI0C00209g
   Note: Reaction included due to bidirectional BLAST with S. cerevisiae gene, collapsed lipid metabolism

18. DGPP phosphatase, EC 3.1.3.4, 3.1.3.81
   H2O + 1,2-diacylglycerol 3-diphosphate -> phosphate + H+ + phosphatidate  (vacuolar membrane)
   Genes: YALI0B14531g
   Evidence: PMID 22345606
   Note: Reaction included due to bidirectional BLAST with S. cerevisiae gene, collapsed lipid metabolism

19. diacylglycerol pyrophosphate phosphatase, EC 3.1.3.4
   H2O + phosphatidate -> phosphate + diglyceride  (vacuolar membrane)
   Genes: YALI0B14531g
   Note: Reaction included due to bidirectional BLAST with S. cerevisiae gene, collapsed lipid metabolism

20. lysoPA phosphatase, vacuolar membrane, EC 3.1.3.4, 3.1.3.81
   H2O + 1-acyl-sn-glycerol 3-phosphate -> phosphate + 1-monoglyceride  (vacuolar membrane)
   Genes: YALI0B14531g
   Evidence: PMID 22345606
   Note: Reaction included due to bidirectional BLAST with S. cerevisiae gene, collapsed lipid metabolism

21. DAG lipase, mitochondrion, EC 3.1.1.3
   H2O + diglyceride -> H+ + 1-monoglyceride + fatty acid  (mitochondrion)
   Genes: YALI0E31515g
   Evidence: PMID 22345606
   Note: Reaction included due to bidirectional BLAST with S. cerevisiae gene, collapsed lipid metabolism

22. PC phospholipase A2, lipid particle, EC 3.1.1.3
   H2O + phosphatidylcholine -> H+ + fatty acid + 1-acylglycerophosphocholine  (lipid particle)
   Genes: YALI0F10010g
   Evidence: PMID 22345606
   Note: Reaction included due to bidirectional BLAST with S. cerevisiae gene, collapsed lipid metabolism

23. extracellular tributyrin hydrolysis, EC 3.1.1.3
   H2O + tributyrin -> butyrate + dibutyrin  (extracellular)
   Genes: YALI0A20350g
   Note: Reaction curated by previous model reconstruction (iNL895, iYL619_PCP, etc.)

24. extracellular dibutyrin hydrolysis, EC 3.1.1.34
   H2O + dibutyrin -> butyrate + monobutyrate  (extracellular)
   Genes: YALI0A20350g
   Note: Reaction curated by previous model reconstruction (iNL895, iYL619_PCP, etc.)

25. extracellular monobutyrate hydrolysis
   H2O + monobutyrate -> glycerol + butyrate  (extracellular)
   Genes: YALI0D19184g and YALI0B09361g
   Note: Reaction curated by previous model reconstruction (iNL895, iYL619_PCP, etc.)

26. diacylglycerol acyltransferase, EC 2.3.1.20
   acyl-CoA + diglyceride <-> CoA + triglyceride  (lipid particle)
   Genes: YALI0E32769g
   Note: Reaction included due to bidirectional BLAST with S. cerevisiae gene, collapsed lipid metabolism

27. triacylglycerol lipase, EC 3.1.1.3
   H2O + triglyceride -> H+ + fatty acid + diglyceride  (lipid particle)
   Genes: YALI0D17534g or YALI0F10010g
   Note: Reaction included due to bidirectional BLAST with S. cerevisiae gene, collapsed lipid metabolism

28. DAG lipase, lipid particle, EC 3.1.1.3
   H2O + diglyceride -> H+ + fatty acid + 1-monoglyceride  (lipid particle)
   Genes: YALI0D16379g
   Evidence: PMID 22345606
   Note: Reaction included due to bidirectional BLAST with S. cerevisiae gene, collapsed lipid metabolism

29. MAG lipase, EC 3.1.1.23
   H2O + 1-monoglyceride -> H+ + glycerol + fatty acid  (lipid particle)
   Genes: YALI0C14520g
   Evidence: PMID 22345606
   Note: Reaction included due to bidirectional BLAST with S. cerevisiae gene, collapsed lipid metabolism

30. lysoPE acyltransferase, lipid particle, EC 3.1.1.3
   acyl-CoA + 1-acylglycerophosphoethanolamine -> CoA + phosphatidylethanolamine  (lipid particle)
   Genes: YALI0D16379g
   Evidence: PMID 20016004
   Note: Reaction included due to bidirectional BLAST with S. cerevisiae gene, collapsed lipid metabolism

31. PE phospholipase A2, lipid particle, EC 3.1.1.3
   H2O + phosphatidylethanolamine -> H+ + fatty acid + 1-acylglycerophosphoethanolamine  (lipid particle)
   Genes: YALI0F10010g
   Evidence: PMID 22345606
   Note: Reaction included due to bidirectional BLAST with S. cerevisiae gene, collapsed lipid metabolism